Pentose phosphate pathway in Limosilactobacillus fermentum
Subsystem of Lactobacillus fermentum strain HFB3 (Tjmoutinho/Lactobacillus), a genome-scale metabolic model of Limosilactobacillus fermentum. It holds 15 reactions and 30 genes.
The model file names no subsystems; reactions are grouped by the subsystem or pathway that their identifiers have in BiGG, VMH, KEGG or MetaCyc, so a group may be only a fragment of its pathway.

reaction | equation | compartment | EC | gene rule | PMID
rxn00772_c: ATP:D-ribose 5-phosphotransferase | ATP + D-Ribose ⇌ ADP + H+ + ribose-5-phosphate | cytosol | 2.7.1.15 | 1613__SBML_DOTSBML_DOT__peg.1465 or 1613__SBML_DOTSBML_DOT__peg.1469 or 1613__SBML_DOTSBML_DOT__peg.1540 or 1613__SBML_DOTSBML_DOT__peg.1541 or 1613__SBML_DOTSBML_DOT__peg.1542 or 1613__SBML_DOTSBML_DOT__peg.21 or 1613__SBML_DOTSBML_DOT__peg.997 | -
rxn00770_c: ATP:D-ribose-5-phosphate diphosphotransferase | ATP + ribose-5-phosphate ⇌ AMP + H+ + PRPP | cytosol | 2.7.6.1 | 1613__SBML_DOTSBML_DOT__peg.1079 or 1613__SBML_DOTSBML_DOT__peg.2048 | -
rxn01200_c: Sedoheptulose-7-phosphate:D-glyceraldehyde-3-phosphate glycolaldehyde transferase | Glyceraldehyde3-phosphate + Sedoheptulose7-phosphate ⇌ ribose-5-phosphate + D-Xylulose5-phosphate | cytosol | 2.2.1.1 | 1613__SBML_DOTSBML_DOT__peg.1489 or 1613__SBML_DOTSBML_DOT__peg.1492 or 1613__SBML_DOTSBML_DOT__peg.1493 | -
rxn00778_c: D-Ribose 1,5-phosphomutase | Ribose 1-phosphate ⇌ ribose-5-phosphate | cytosol | 5.4.2.2, 5.4.2.7 | 1613__SBML_DOTSBML_DOT__peg.1337 or 1613__SBML_DOTSBML_DOT__peg.1338 | -
rxn01116_c: D-Ribulose-5-phosphate 3-epimerase | D-Ribulose5-phosphate ⇌ D-Xylulose5-phosphate | cytosol | 5.1.3.1 | 1613__SBML_DOTSBML_DOT__peg.210 or 1613__SBML_DOTSBML_DOT__peg.1446 | -
rxn01187_c: D-Xylulose 5-phosphate D-glyceraldehyde-3-phosphate-lyase (adding phosphate; acetyl-phosphate-forming) | Phosphate + D-Xylulose5-phosphate → H2O + Glyceraldehyde3-phosphate + Acetylphosphate | cytosol | 4.1.2.22, 4.1.2.9 | 1613__SBML_DOTSBML_DOT__peg.1180 | -
rxn01333_c: sedoheptulose-7-phosphate:D-glyceraldehyde-3-phosphate glyceronetransferase | Glyceraldehyde3-phosphate + Sedoheptulose7-phosphate ⇌ D-fructose-6-phosphate + D-Erythrose4-phosphate | cytosol | 2.2.1.2 | 1613__SBML_DOTSBML_DOT__peg.1491 | -
rxn00784_c: 2-deoxy-D-ribose-5-phosphate acetaldehyde-lyase (D-glyceraldehyde-3-phosphate-forming) | deoxyribose-5-phosphate ⇌ Acetaldehyde + Glyceraldehyde3-phosphate | cytosol | 4.1.2.4 | 1613__SBML_DOTSBML_DOT__peg.1467 or 1613__SBML_DOTSBML_DOT__peg.19 | -
rxn01123_c: ATP:2-dehydro-3-deoxy-D-gluconate 6-phosphotransferase | ATP + 2-keto-3-deoxygluconate ⇌ ADP + H+ + 2-Keto-3-deoxy-6-phosphogluconate | cytosol | 2.7.1.178, 2.7.1.45 | 1613__SBML_DOTSBML_DOT__peg.848 or 1613__SBML_DOTSBML_DOT__peg.850 | -
rxn08647_c: ATP:(R)-glycerate 2-phosphotransferase | ATP + Glycerate ⇌ ADP + H+ + 2-Phospho-D-glycerate | cytosol | 2.7.1.-, 2.7.1.165, 2.7.1.31 | 1613__SBML_DOTSBML_DOT__peg.643 | -
rxn01987_c: Deoxyribokinase | ADP + H+ + deoxyribose-5-phosphate ⇌ ATP + Thyminose | cytosol | 2.7.1.15 | 1613__SBML_DOTSBML_DOT__peg.1465 or 1613__SBML_DOTSBML_DOT__peg.1469 or 1613__SBML_DOTSBML_DOT__peg.1540 or 1613__SBML_DOTSBML_DOT__peg.1541 or 1613__SBML_DOTSBML_DOT__peg.1542 or 1613__SBML_DOTSBML_DOT__peg.21 or 1613__SBML_DOTSBML_DOT__peg.997 | -
rxn01275_c: ATP:D-Gluconate 6-phosphotransferase | ATP + GLCN ⇌ ADP + H+ + 6-Phospho-D-gluconate | cytosol | 2.7.1.12 | 1613__SBML_DOTSBML_DOT__peg.469 or 1613__SBML_DOTSBML_DOT__peg.469 | -
rxn01115_c: 6-Phospho-D-gluconate:NADP+ 2-oxidoreductase (decarboxylating) | NADP + 6-Phospho-D-gluconate → NADPH + CO2 + D-Ribulose5-phosphate | cytosol | 1.1.1.351, 1.1.1.44 | 1613__SBML_DOTSBML_DOT__peg.1196 | -
rxn01975_c: beta-D-Glucose-6-phosphate:NADP+ 1-oxoreductase | NADP + beta-D-Glucose 6-phosphate ⇌ NADPH + H+ + 6-phospho-D-glucono-1-5-lactone | cytosol | 1.1.1.49 | 1613__SBML_DOTSBML_DOT__peg.1195 | -
rxn01476_c: 6-Phospho-D-glucono-1,5-lactone lactonohydrolase | H2O + 6-phospho-D-glucono-1-5-lactone → H+ + 6-Phospho-D-gluconate | cytosol | 3.1.1.31 | 1613__SBML_DOTSBML_DOT__peg.1124 or 1613__SBML_DOTSBML_DOT__peg.1125 or 1613__SBML_DOTSBML_DOT__peg.1702 or 1613__SBML_DOTSBML_DOT__peg.1703 | -

Genes: 1613__SBML_DOTSBML_DOT__peg.1465, 1613__SBML_DOTSBML_DOT__peg.1469, 1613__SBML_DOTSBML_DOT__peg.1540, 1613__SBML_DOTSBML_DOT__peg.1541, 1613__SBML_DOTSBML_DOT__peg.1542, 1613__SBML_DOTSBML_DOT__peg.21, 1613__SBML_DOTSBML_DOT__peg.997, 1613__SBML_DOTSBML_DOT__peg.848, 1613__SBML_DOTSBML_DOT__peg.850, 1613__SBML_DOTSBML_DOT__peg.210, 1613__SBML_DOTSBML_DOT__peg.1446, 1613__SBML_DOTSBML_DOT__peg.643, 1613__SBML_DOTSBML_DOT__peg.1124, 1613__SBML_DOTSBML_DOT__peg.1125, 1613__SBML_DOTSBML_DOT__peg.1702, 1613__SBML_DOTSBML_DOT__peg.1703, 1613__SBML_DOTSBML_DOT__peg.1491, 1613__SBML_DOTSBML_DOT__peg.1467, 1613__SBML_DOTSBML_DOT__peg.19, 1613__SBML_DOTSBML_DOT__peg.1079, 1613__SBML_DOTSBML_DOT__peg.2048, 1613__SBML_DOTSBML_DOT__peg.1196, 1613__SBML_DOTSBML_DOT__peg.1180, 1613__SBML_DOTSBML_DOT__peg.1489, 1613__SBML_DOTSBML_DOT__peg.1492, 1613__SBML_DOTSBML_DOT__peg.1493, 1613__SBML_DOTSBML_DOT__peg.469, 1613__SBML_DOTSBML_DOT__peg.1195, 1613__SBML_DOTSBML_DOT__peg.1337, 1613__SBML_DOTSBML_DOT__peg.1338